One subsystem of Path2Models BMID000000142454, a genome-scale metabolic model of Escherichia coli O44:H18 (strain 042 / EAEC): 1 reaction and 2 genes.
The model assigns no subsystems; reactions are grouped by the KEGG pathway of their KEGG reaction, so a group may be only a fragment of its pathway. Arrows are two-way because the pipeline did not curate directions.

1. urea-1-carboxylate amidohydrolase, EC 3.5.1.54
   3 H(+) + urea-1-carboxylate + H2O <-> 2 CO(2) + 2 NH4(+)  (intracellular)
   Genes: MetaCyc_GCV7_730_MONOMER or MetaCyc_GCV7_731_MONOMER
   KEGG R00005

Genes: MetaCyc_GCV7_730_MONOMER, MetaCyc_GCV7_731_MONOMER

Subsystem: Atrazine degradation